Selenocompound metabolism in Burkholderia cepacia (strain J2315 / LMG 16656)
Subsystem of Path2Models BMID000000141094, a genome-scale metabolic model of Burkholderia cepacia (strain J2315 / LMG 16656). It holds 11 reactions and 23 genes.
The model assigns no subsystems; reactions are grouped by the KEGG pathway of their KEGG reaction, so a group may be only a fragment of its pathway. Arrows are two-way because the pipeline did not curate directions.

1. Hydrogen selenide:NADP+ oxidoreductase, EC 1.8.1.2, 1.8.1.9
   2 H(+) + 3 H2O + 3 NADP(+) + hydrogen selenide ⇌ 5 H(+) + selenous acid + 3 NADPH  (intracellular)
   Genes: BCAL3035

2. R09367
   H(+) + selenous acid + 4 glutathione ⇌ glutathione disulfide(2-) + 3 H2O + selenodiglutathione(2-)  (intracellular)

3. ATP:selenide, water phosphotransferase, EC 2.7.9.3
   H2O + ATP + hydrogen selenide ⇌ H(+) + selenophosphate + AMP + phosphate  (intracellular)
   Genes: BCAM2558 or MetaCyc_GJI4_6200_MONOMER

4. selenophosphate:L-seryl-tRNASec selenium transferase, EC 2.9.1.1
   H(+) + phosphate + L-selenocysteinyl-tRNA(Sec) ⇌ selenophosphate + L-seryl-tRNA(Sec)  (intracellular)
   Genes: BCAM1022 or MetaCyc_GJI4_4643_MONOMER

5. L-selenocysteine selenide-lyase (L-alanine-forming), EC 4.4.1.16
   H(+) + L-alanine zwitterion + an oxidized electron acceptor + hydrogen selenide ⇌ AH2 + L-selenocysteine zwitterion  (intracellular)
   Genes: BCAM0543

6. ATP:selenate adenylyltransferase, EC 2.7.7.4
   2 H(+) + selenic acid + ATP ⇌ 2 H(+) + diphosphate(3-) + adenosine 5'-phosphoselenate  (intracellular)
   Genes: BCAL2259 or BCAL2260 or BCAL2681 or BCAL2682 or MetaCyc_GJI4_2736_MONOMER or MetaCyc_GJI4_2737_MONOMER or MetaCyc_GJI4_2306_MONOMER

7. Selenomethionine:tRNAMet ligase (AMP-forming), EC 6.1.1.10
   diphosphate(3-) + AMP + Sem-tRNA(Met) ⇌ L-selenomethionine + ATP + tRNA(Met)  (intracellular)
   Genes: BCAL2646 or BCAS0045

8. 5-methyltetrahydropteroyltri-L-glutamate:L-selenohomocysteine Se-methyltransferase, EC 2.1.1.13, 2.1.1.14
   5 H(+) + L-selenomethionine + tetrahydropteroyltri-L-glutamate(4-) ⇌ 5 H(+) + selenohomocysteine + 5-methyltetrahydropteroyltri-L-glutamate(4-)  (intracellular)
   Genes: BCAL0681 or BCAL0682 or BCAM2484 or MetaCyc_GJI4_6119_MONOMER

9. Selenocystathionine L-homocysteine-lyase (deaminating), EC 4.4.1.8
   2 H(+) + NH4(+) + pyruvate + selenohomocysteine ⇌ 2 H(+) + L-selenocystathionine + H2O  (intracellular)
   Genes: BCAL1853 or BCAM0463 or MetaCyc_GJI4_1887_MONOMER or MetaCyc_GJI4_4084_MONOMER

10. Se-methyl-L-selenocysteine methaneselenol-lyase (deaminating; pyruvate-forming), EC 4.4.1.16
   H2O + Se-methyl-L-selenocysteine zwitterion ⇌ NH4(+) + pyruvate + methylselenol  (intracellular)
   Genes: BCAM0543

11. methaneselenol:NADP+ oxidoreductase, EC 1.8.1.9
   2 H2O + 2 NADP(+) + methylselenol ⇌ 2 H(+) + Methylselenic acid + 2 NADPH  (intracellular)
   Genes: BCAL3035

Genes: BCAL3035, BCAM2558, MetaCyc_GJI4_6200_MONOMER, BCAL2646, BCAS0045, BCAM0543, BCAL2259, BCAL2260, BCAL2681, BCAL2682, MetaCyc_GJI4_2736_MONOMER, MetaCyc_GJI4_2737_MONOMER, MetaCyc_GJI4_2306_MONOMER, BCAM1022, MetaCyc_GJI4_4643_MONOMER, BCAL1853, BCAM0463, MetaCyc_GJI4_1887_MONOMER, MetaCyc_GJI4_4084_MONOMER, BCAL0681, BCAL0682, BCAM2484, MetaCyc_GJI4_6119_MONOMER